Benzoate degradation in Neisseria meningitidis serogroup B / serotype 15 (strain H44/76)
Subsystem of Path2Models BMID000000142362, a genome-scale metabolic model of Neisseria meningitidis serogroup B / serotype 15 (strain H44/76). It holds 1 reaction and 1 gene.
The model assigns no subsystems; reactions are grouped by the KEGG pathway of their KEGG reaction, so a group may be only a fragment of its pathway. Arrows are two-way because the pipeline did not curate directions.

reaction | equation | compartment | EC | gene rule | PMID
R03966 | (3E)-2-oxohex-3-enedioate <-> (3E)-2-oxohex-3-enedioate | intracellular | 5.3.2.-, 5.3.2.6 | NMBH4476_0747 | -